One subsystem of S1SBMLmodel (Benjamin-Reyes-S/MitoCore-curation-workflow), a genome-scale metabolic model of Homo sapiens: 3 reactions.

- Phosphatidylcholine [cytosol] ⇌ Phosphatidylcholine [external]. PCHOLHSTDe Phosphatidylcholine, no gene assigned. MetaNetX MNXR102406.
- Phosphatidylserine [external] ⇌ Phosphatidylserine [cytosol]. PSt3 Phosphatidylserine (EC 2.7.8.8), no gene assigned. MetaNetX MNXR192024.
- Phosphatidylethanolamine [external] ⇌ Phosphatidylethanolamine [cytosol]. PEt Phosphatidylethanolamine, no gene assigned. MetaNetX MNXR102505.

Subsystem: Boundary Conditions - Lipids